AGORA2 Helicobacter pylori NQ4060: Pyrimidine catabolism
Organism: Helicobacter pylori NQ4060
7 reactions and 6 genes.
Reactions are grouped by the subsystem they have in other AGORA2 strains.

- 2-Deoxy-5-hydroxymethylcytidine-5-diphosphate + ATP ⇌ 2-Deoxy-5-hydroxymethylcytidine-5-triphosphate + ADP in the cytoplasm. ATP:2-deoxy-5-hydroxymethylcytidine-5-diphosphate phosphotransferase, encoded by WP_000813749.1.
- Cytidine + H2O + H+ → Ammonium + Uridine in the cytoplasm. Cytidine Deaminase (EC 3.5.4.5), encoded by HPNQ4060_RS06050. Rhea 16072; KEGG R01878; MetaNetX MNXR97039.
- Deoxycytidine + H2O + H+ → Deoxyuridine + Ammonium in the cytoplasm. Deoxycytidine Deaminase (EC 3.5.4.5), encoded by HPNQ4060_RS06050. Rhea 13436; KEGG R02485; MetaNetX MNXR97207.
- dUTP + H2O → dUMP + H+ + Diphosphate in the cytoplasm. DUTP Diphosphatase (EC 3.6.1.-, 3.6.1.23, 3.6.1.9), encoded by HPNQ4060_RS07320 or WP_000694130.1. Rhea 10251; KEGG R02100; MetaNetX MNXR97822.
- dUMP + H2O → Deoxyuridine + phosphate in the cytoplasm. 5-Nucleotidase (dUMP) (EC 3.1.3.5, 3.1.3.89), encoded by HPNQ4060_RS01065. Rhea 29358; KEGG R02102; MetaNetX MNXR102028.
- 5,6-dihydrouracil + NAD+ → H+ + NADH + uracil in the cytoplasm. 5, 6-Dihydrouracil:NAD+ Oxidoreductase (EC 1.3.1.1), encoded by WP_000643546.1. MetaNetX MNXR5810.
- H+ + NADH + Thymine → 5,6-dihydrothymine + NAD+ in the cytoplasm. 5, 6-Dihydrothymine:NAD+ Oxidoreductase (EC 1.3.1.1), encoded by WP_000643546.1. KEGG R01414; MetaNetX MNXR105323.